Glycerophospholipid metabolism in Blautia sp. CAG:237 (metagenomic species pangenome msp_0189)
Subsystem of Gut microbiome atlas model msp_0189, a genome-scale metabolic model of Blautia sp. CAG:237 (metagenomic species pangenome msp_0189). It holds 13 reactions.
The model file names no subsystems; reactions are grouped by the subsystem or pathway that their identifiers have in BiGG, VMH, KEGG or MetaCyc, so a group may be only a fragment of its pathway.

1. sn-Glycero-3-phosphocholine glycerophosphohydrolase, EC 3.1.4.2, 3.1.4.46
   H2O + Glycerophosphocholine => Glycerol-3-phosphate + Choline  (cytosol)

2. sn-Glycerol-3-phosphate:(acceptor) 2-oxidoreductase, EC 1.1.99.5
   FAD + Glycerol-3-phosphate <=> Glycerone-phosphate + FADH2  (cytosol)

3. sn-Glycerol-3-phosphate:NAD+ 2-oxidoreductase, EC 1.1.1.8, 1.1.1.94, 1.1.1.261
   NADH + H+ + Glycerone-phosphate => NAD + Glycerol-3-phosphate  (cytosol)

4. CTP:sn-glycerol-3-phosphate cytidylyltransferase, EC 2.7.7.39
   CTP + Glycerol-3-phosphate <=> PPi + CDPglycerol  (cytosol)

5. CDPdiacylglycerol:sn-glycerol-3-phosphate 3-phosphatidyltransferase, EC 2.7.8.5
   Glycerol-3-phosphate + CDP-diacylglycerol => CMP + Phosphatidylglycerophosphate  (cytosol)

6. Phosphatidylglycerophosphate phosphohydrolase, EC 3.1.3.27
   H2O + Phosphatidylglycerophosphate => Phosphate + H+ + Phosphatidylglycerol  (cytosol)

7. rxn06081, EC 2.7.8.-
   CDP-diacylglycerol + Phosphatidylglycerol => CMP + Cardiolipin  (cytosol)

8. cardiolipin synthase, EC 2.7.8.-
   2 Phosphatidylglycerol <=> Glycerol + Cardiolipin  (cytosol)

9. sn-Glycerol-3-phosphate:NADP+ 2-oxidoreductase, EC 1.1.1.261, 1.1.1.94
   NADPH + H+ + Glycerone-phosphate => NADP + Glycerol-3-phosphate  (cytosol)

10. sn-Glycero-3-phosphoethanolamine glycerophosphohydrolase, EC 3.1.4.2, 3.1.4.46
   H2O + Glycerophosphoethanolamine => Glycerol-3-phosphate + Aminoethanol  (cytosol)

11. CTP:choline-phosphate cytidylyltransferase, EC 2.7.7.15
   CTP + Phosphocholine <=> PPi + CDPcholine  (cytosol)

12. CTP:phosphatidate cytidyltransferase, EC 2.7.7.41
   CTP + 1,2-diacyl-sn-glycerol 3-phosphate <=> PPi + CDP-diacylglycerol  (cytosol)

13. Phsophatidyl-L-serine carboxy-lyase, EC 4.1.1.65
   H+ + ps_BS => CO2 + Phosphatidylethanolamine  (cytosol)